BiGGr 562_30433: Reactions with no subsystem (part 4 of 5)
Organism: Escherichia coli (genome 562.30433)
578 reactions and 252 genes.

348. Ribonucleoside-diphosphate reductase (GDP) (__Ecoli_panGEMs__RNDR2)
   GDP(3-) + Reduced thioredoxin => dGDP(3-) + water + Oxidized thioredoxin  (cytosol)
   Genes: (MEKAAHDD_04479 and MEKAAHDD_02781 and MEKAAHDD_02782) or (MEKAAHDD_03112 and MEKAAHDD_02781 and MEKAAHDD_02782)

349. Hydrogen peroxide reductase (thioredoxin) (__Ecoli_panGEMs__THIORDXi)
   hydrogen peroxide + Reduced thioredoxin => 2 water + Oxidized thioredoxin  (cytosol)
   Genes: (MEKAAHDD_04479 and MEKAAHDD_03007) or MEKAAHDD_02107 or (MEKAAHDD_03112 and MEKAAHDD_03007)

350. DsbD reductase (__Ecoli_panGEMs__DSBDR)
   Fused thiol:disulfide interchange protein (oxidized) + Reduced thioredoxin => Fused thiol:disulfide interchange protein (reduced) + Oxidized thioredoxin  (cytosol)
   Genes: (MEKAAHDD_03112 and MEKAAHDD_04979) or (MEKAAHDD_04479 and MEKAAHDD_04979)

351. Heme O synthase (__Ecoli_panGEMs__HEMEOS)
   2-trans,6-trans-farnesyl diphosphate(3-) + water + ferroheme b(2-) => ferroheme o(2-) + diphosphate(3-)  (cytosol)
   Genes: MEKAAHDD_00457

352. isochorismate synthase (ICHORS:2)
   chorismate(2-) => isochorismate(2-)  (cytosol)
   Genes: MEKAAHDD_00619

353. Dihydroneopterin monophosphate dephosphorylase (__Ecoli_panGEMs__DNMPPA)
   7,8-dihydroneopterin 3'-phosphate(2-) + water => Dihydroneopterin + hydrogenphosphate  (cytosol)

354. Dihydroneopterin epimerase (__Ecoli_panGEMs__DHNPTE)
   Dihydroneopterin <=> 7,8-dihydromonapterin  (cytosol)
   Genes: MEKAAHDD_03734

355. Cyanide sulfurtransferase (__Ecoli_panGEMs__CYANST)
   hydrogen cyanide + Thiosulfate => hydron + sulfite + thiocyanate  (cytosol)
   Genes: MEKAAHDD_04097 or MEKAAHDD_03210 or MEKAAHDD_03049

356. GDP-D-mannose dehydratase (__Ecoli_panGEMs__GMAND)
   GDP-alpha-D-mannose(2-) => Ecoli_panGEMs__gdpofuc_DUP1 + water  (cytosol)
   Genes: MEKAAHDD_02561

357. GDP-4-dehydro-6-deoxy-D-mannose epimerase (__Ecoli_panGEMs__GDMANE)
   Ecoli_panGEMs__gdpofuc_DUP1 => GDP-4-dehydro-6-deoxy-alpha-D-mannose(2-)  (cytosol)
   Genes: GAP

358. glutaminase (GLUN_1)
   L-glutamine + water => L-glutamate(1-) + ammonium  (cytosol)
   Genes: MEKAAHDD_00516 or MEKAAHDD_01766

359. DTDP-4-amino-4,6-dideoxy-D-glucose transaminase (__Ecoli_panGEMs__TDPAGTA)
   dTDP-4-dehydro-6-deoxy-alpha-D-glucose(2-) + L-glutamate(1-) => 2-oxoglutarate(2-) + DTDP-4-amino-4,6-dideoxy-D-galactose  (cytosol)
   Genes: MEKAAHDD_04489

360. L-ascorbate 6-phosphate lactonase (__Ecoli_panGEMs__ASCBPL)
   L-ascorbate-6-phosphate + water => 3-dehydro-L-gulonate 6-phosphate + hydron  (cytosol)
   Genes: MEKAAHDD_04921

361. Phosphonate hydrogenase (periplasm) (PPTHpp)
   water + hydrogenphosphite => dihydrogen + hydrogenphosphate  (periplasm)
   Genes: MEKAAHDD_00411

362. Cyanide sulfurtransferase (periplasmic) (__Ecoli_panGEMs__CYANSTpp)
   hydrogen cyanide + Thiosulfate => hydron + sulfite + thiocyanate  (periplasm)
   Genes: MEKAAHDD_01583

363. superoxide dismutase (SPODMpp), EC 1.15.1.1
   2 hydron + 2 superoxide => hydrogen peroxide + dioxygen  (periplasm)
   Genes: MEKAAHDD_02040

364. Core oligosaccharide lipid A:hexadecanoate transferase (n-C16:0) (extracellular membrane) (__Ecoli_panGEMs__LIPAHT2ex)
   Core oligosaccharide lipid A + hydron + hexadecanoate => water + Hepta-acylated core oligosaccharide lipid A (E. coli)  (extracellular space)
   Genes: MEKAAHDD_00650

365. Lipid A:hexadecanoate transferase (n-C16:0) (extracellular membrane) (__Ecoli_panGEMs__LIPAHTex)
   hydron + hexadecanoate + (Kdo)2-lipid A(6-) (E. coli) => water + Hepta-acylated KDO(2)-lipid (A)  (extracellular space)
   Genes: MEKAAHDD_00650

366. Enterobacterial common antigen polymerase (periplasm) (__Ecoli_panGEMs__ECAP1pp)
   2 alpha-D-FucNAc4-(1->4)-beta-D-ManNAcA-(1->4)-D-GlcNAc-undecaprenyl diphosphate(3-) => (enterobacterial common antigen)x2 undecaprenyl-diphosphate + hydron + ditrans,polycis-undecaprenyl diphosphate(3-)  (periplasm)
   Genes: MEKAAHDD_04483 and MEKAAHDD_04492

367. Enterobacterial common antigen polymerase (periplasm) (__Ecoli_panGEMs__ECAP2pp)
   (enterobacterial common antigen)x2 undecaprenyl-diphosphate + alpha-D-FucNAc4-(1->4)-beta-D-ManNAcA-(1->4)-D-GlcNAc-undecaprenyl diphosphate(3-) => (enterobacterial common antigen)x3 undecaprenyl-diphosphate + hydron + ditrans,polycis-undecaprenyl diphosphate(3-)  (periplasm)
   Genes: MEKAAHDD_04483 and MEKAAHDD_04492

368. Enterobacterial common antigen polymerase (periplasm) (__Ecoli_panGEMs__ECAP3pp)
   (enterobacterial common antigen)x3 undecaprenyl-diphosphate + alpha-D-FucNAc4-(1->4)-beta-D-ManNAcA-(1->4)-D-GlcNAc-undecaprenyl diphosphate(3-) => (enterobacterial common antigen)x4 undecaprenyl-diphosphate + hydron + ditrans,polycis-undecaprenyl diphosphate(3-)  (periplasm)
   Genes: MEKAAHDD_04483 and MEKAAHDD_04492

369. Enterobacterial common antigen (x4) O-antigen ligase (periplasm) (__Ecoli_panGEMs__ECA4OALpp)
   Core oligosaccharide lipid A + (enterobacterial common antigen)x4 undecaprenyl-diphosphate => (enterobacterial common antigen)x4 core oligosaccharide lipid A + hydron + ditrans,polycis-undecaprenyl diphosphate(3-)  (periplasm)
   Genes: GAP

370. Lipid A core kinase (periplasm) (__Ecoli_panGEMs__COLIPAKpp)
   Core oligosaccharide lipid A + ditrans,polycis-undecaprenyl diphosphate(3-) => Core oligosaccharide lipid A diphosphate + ditrans,polycis-undecaprenyl phosphate(2-)  (periplasm)
   Genes: MEKAAHDD_02694

371. Fe(III)hydroxamate reductase (__Ecoli_panGEMs__FE3HOXR3)
   2 Fe(III)hydroxamate + 1,5-dihydroriboflavin => 2 iron(2+) + 2 Fe(III)hydoxamate, unloaded + 2 hydron + riboflavin  (cytosol)

372. Fe-enterobactin reduction (Fe(III)-unloading) (__Ecoli_panGEMs__FEENTERR3)
   2 Fe-enterobactin + 1,5-dihydroriboflavin => 2 enterobactin + 2 iron(2+) + 2 hydron + riboflavin  (cytosol)

373. 4-amino-4-deoxy-L-arabinotransferase (LPS lipid A modification, periplasmic face of membrane)) (__Ecoli_panGEMs__LA4NTpp)
   Core oligosaccharide lipid A + Undecaprenyl phosphate-4-amino-4-deoxy-L-arabinose => 4-Amino-4-deoxy-L-arabinose modified core oligosaccharide lipid A + ditrans,polycis-undecaprenyl phosphate(2-)  (periplasm)
   Genes: MEKAAHDD_02802

374. N-Acetyl-D-glucosamine(anhydrous)N-Acetylmuramyl-tetrapeptide amidase (__Ecoli_panGEMs__AGM4PA)
   N-Acetyl-D-glucosamine(anhydrous)N-Acetylmuramyl-tetrapeptide + water => L-alanine-D-glutamate-meso-2,6-diaminoheptanedioate-D-alanine + N-Acetyl-D-glucosamine(anhydrous)N-Acetylmuramic acid  (cytosol)
   Genes: MEKAAHDD_00105

375. Tetrapeptide L,D-carboxypeptidase (__Ecoli_panGEMs__4PCP)
   L-alanine-D-glutamate-meso-2,6-diaminoheptanedioate-D-alanine + water => L-alanine-D-glutamate-meso-2,6-diaminoheptanedioate + D-alanine  (cytosol)
   Genes: MEKAAHDD_01409

376. L-alanyl-gamma-D-glutamyl-meso-diaminopimelate hydrolase (__Ecoli_panGEMs__LADGMDH)
   L-alanine-D-glutamate-meso-2,6-diaminoheptanedioate + water => meso-2,6-diaminopimelic acid dizwitterion + L-alanyl-D-glutamate(1-)  (cytosol)
   Genes: MEKAAHDD_01603

377. UDP-N-acetylmuramate:L-alanyl-gamma-D-glutamyl-meso-diaminopimelate ligase (__Ecoli_panGEMs__UM3PL)
   L-alanine-D-glutamate-meso-2,6-diaminoheptanedioate + ATP(4-) + UDP-N-acetyl-alpha-D-muramate(3-) => ADP(3-) + hydron + hydrogenphosphate + UDP-N-acetyl-alpha-D-muramoyl-L-alanyl-D-gamma-glutamyl-meso-2,6-diaminoheptanedioate(4-)  (cytosol)
   Genes: MEKAAHDD_05019

378. D-Amino acid dehydrogenase (__Ecoli_panGEMs__DAAD)
   D-alanine + Flavin adenine dinucleotide oxidized + water => FADH2(2-) + ammonium + pyruvate  (cytosol)
   Genes: MEKAAHDD_01405

379. UDP-N-acetylmuramate:L-alanyl-gamma-D-glutamyl-meso-diaminopimelate-D-alanine ligase (__Ecoli_panGEMs__UM4PL)
   L-alanine-D-glutamate-meso-2,6-diaminoheptanedioate-D-alanine + ATP(4-) + UDP-N-acetyl-alpha-D-muramate(3-) => ADP(3-) + hydron + hydrogenphosphate + UDP-N-acetylmuramoyl-L-alanyl-D-gamma-glutamyl-meso-2,6-diaminopimelate-D-alanine  (cytosol)
   Genes: MEKAAHDD_05019

380. UDP-N-acetylmuramoyl-L-alanyl-D-gamma-glutamyl-meso-2,6-diaminopimelate-D-alanine L,D-carboxypeptidase (__Ecoli_panGEMs__UM4PCP)
   water + UDP-N-acetylmuramoyl-L-alanyl-D-gamma-glutamyl-meso-2,6-diaminopimelate-D-alanine => D-alanine + UDP-N-acetyl-alpha-D-muramoyl-L-alanyl-D-gamma-glutamyl-meso-2,6-diaminoheptanedioate(4-)  (cytosol)
   Genes: MEKAAHDD_01409

381. N-Acetyl-D-glucosamine(anhydrous)N-Acetylmuramyl beta -1,4-N-acetylglucosaminidase (__Ecoli_panGEMs__AGMH)
   N-Acetyl-D-glucosamine(anhydrous)N-Acetylmuramic acid + water => N-acetyl-D-glucosamine + 1,6-anhydro-N-acetyl-beta-muramate  (cytosol)
   Genes: MEKAAHDD_01275

382. 2,3-diaminopropionate amonnia lyase (__Ecoli_panGEMs__DAPAL)
   2,3-diaminopropionate + water => 2 ammonium + pyruvate  (cytosol)
   Genes: MEKAAHDD_03443

383. Aerobactin reductase (__Ecoli_panGEMs__ARBTNR3)
   2 Aerobactin + 1,5-dihydroriboflavin => 2 aerobactinate(3-) + 2 iron(2+) + 2 hydron + riboflavin  (cytosol)

384. Ferroxamine reductase (__Ecoli_panGEMs__FEOXAMR3)
   2 Generic ferrioxamine-Fe-III + 1,5-dihydroriboflavin => 2 iron(2+) + 2 Ferroxamine minus Fe(3) + 2 hydron + riboflavin  (cytosol)
   Genes: MEKAAHDD_05132

385. Ferrichrome reductase (__Ecoli_panGEMs__FECRMR3)
   2 Ferrichrome + 1,5-dihydroriboflavin => 2 iron(2+) + 2 Ferrichrome minus Fe(III) + 2 hydron + riboflavin  (cytosol)

386. Coprogen(Fe(III)) reductase (__Ecoli_panGEMs__CPGNR3)
   2 Coprogen + 1,5-dihydroriboflavin => 2 Coprogen unloaded (no Fe(III)) + 2 iron(2+) + 2 hydron + riboflavin  (cytosol)

387. Alpha-amylase (__Ecoli_panGEMs__AAMYL)
   1,4-alpha-D-glucan => Maltohexaose  (cytosol)
   Genes: MEKAAHDD_02369

388. Alpha-amylase (periplasm) (__Ecoli_panGEMs__AAMYLpp)
   1,4-alpha-D-glucan => Maltohexaose  (periplasm)
   Genes: MEKAAHDD_04259

389. N-Acetyl-D-glucosamine(anhydrous)N-Acetylmuramyl-tetrapeptide L,D-carboxypeptidase (__Ecoli_panGEMs__AGM4PCP)
   N-Acetyl-D-glucosamine(anhydrous)N-Acetylmuramyl-tetrapeptide + water => D-alanine + N-Acetyl-D-glucosamine(anhydrous)N-Acetylmuramyl-tripeptide  (cytosol)
   Genes: MEKAAHDD_01409

390. N-Acetyl-D-glucosamine(anhydrous)N-Acetylmuramyl-tripeptide amidase (__Ecoli_panGEMs__AGM3PA)
   N-Acetyl-D-glucosamine(anhydrous)N-Acetylmuramyl-tripeptide + water => L-alanine-D-glutamate-meso-2,6-diaminoheptanedioate + N-Acetyl-D-glucosamine(anhydrous)N-Acetylmuramic acid  (cytosol)
   Genes: MEKAAHDD_00105

391. N-Acetyl-D-glucosamine(anhydrous)N-Acetylmuramyl-tripeptide beta -1,4-N-acetylglucosaminidase (__Ecoli_panGEMs__AGM3PH)
   N-Acetyl-D-glucosamine(anhydrous)N-Acetylmuramyl-tripeptide + water => N-acetyl-D-glucosamine + 1,6-anhydrous-N-Acetylmuramyl-tripeptide  (cytosol)
   Genes: MEKAAHDD_01275

392. Anhydrous-N-Acetylmuramyl-tripeptide amidase (__Ecoli_panGEMs__AM3PA)
   1,6-anhydrous-N-Acetylmuramyl-tripeptide + water => L-alanine-D-glutamate-meso-2,6-diaminoheptanedioate + 1,6-anhydro-N-acetyl-beta-muramate  (cytosol)
   Genes: MEKAAHDD_00105

393. Selenophosphate synthase (__Ecoli_panGEMs__SELNPS)
   ATP(4-) + water + selanide => adenosine 5'-monophosphate(2-) + hydrogenphosphate + Selenophosphate  (cytosol)
   Genes: MEKAAHDD_02199

394. selenophosphate:O-phospho-L-seryl-tRNASec selenium transferase (__Ecoli_panGEMs__R08224)
   Ecoli_panGEMs__C16638 + water + Selenophosphate => 2 hydrogenphosphate + Ecoli_panGEMs__sectrna  (cytosol)
   Genes: MEKAAHDD_04279

395. Undecaprenyl phosphate-L-Ara4FN transferase (__Ecoli_panGEMs__UPLA4FNT)
   ditrans,polycis-undecaprenyl phosphate(2-) + UDP-4-deoxy-4-formamido-beta-L-arabinopyranose(2-) => Undecaprenyl phosphate-4-amino-4-formyl-L-arabinose + UDP(3-)  (cytosol)
   Genes: MEKAAHDD_02798

396. Undecaprenyl phosphate-L-Ara4FN formylase (__Ecoli_panGEMs__UPLA4FNF)
   water + Undecaprenyl phosphate-4-amino-4-formyl-L-arabinose => formate + Undecaprenyl phosphate-4-amino-4-deoxy-L-arabinose  (cytosol)
   Genes: MEKAAHDD_02801

397. Heptosyltransferase II (LPS core synthesis) (__Ecoli_panGEMs__HEPT2)
   ADP-L-glycero-beta-D-manno-heptose(2-) + heptosyl-(KDO)2-lipid A(6-) => ADP(3-) + hydron + Heptosyl-heptosyl-kdo2-lipidA  (cytosol)
   Genes: MEKAAHDD_04312

398. LPS heptose kinase I (LPS core synthesis) (__Ecoli_panGEMs__HEPK1)
   ATP(4-) + Heptosyl-heptosyl-kdo2-lipidA => ADP(3-) + hydron + Phospho-heptosyl-heptosyl-kdo2-lipidA  (cytosol)
   Genes: MEKAAHDD_04319

399. Heptosyltransferase III (LPS core synthesis) (__Ecoli_panGEMs__HEPT3)
   ADP-L-glycero-beta-D-manno-heptose(2-) + Phospho-heptosyl-heptosyl-kdo2-lipidA => ADP(3-) + hydron + Heptosyl-phospho-heptosyl-heptosyl-kdo2-lipidA  (cytosol)
   Genes: MEKAAHDD_04321

400. LPS heptose kinase II (LPS core synthesis) (__Ecoli_panGEMs__HEPK2)
   ATP(4-) + Heptosyl-phospho-heptosyl-heptosyl-kdo2-lipidA => ADP(3-) + hydron + Phospho-heptosyl-phospho-heptosyl-heptosyl-kdo2-lipidA  (cytosol)
   Genes: GAP

401. 3-deoxy-D-manno-octulosonic acid transferase III (LPS core biosynthesis) (__Ecoli_panGEMs__MOAT3C)
   CMP-3-deoxy-beta-D-manno-octulosonate(2-) + Phospho-heptosyl-phospho-heptosyl-heptosyl-kdo2-lipidA => cytidine 5'-monophosphate(2-) + hydron + Kdo-phospho-heptosyl-phospho-heptosyl-heptosyl-kdo2-lipidA  (cytosol)
   Genes: GAP

402. Rhamnosyltransferase I (LPS core biosynthesis) (__Ecoli_panGEMs__RHAT1)
   dTDP-6-deoxy-beta-L-mannose(2-) + Kdo-phospho-heptosyl-phospho-heptosyl-heptosyl-kdo2-lipidA => dTDP(3-) + hydron + Inner core oligosaccharide lipid A (E coli)  (cytosol)
   Genes: GAP

403. Glucosyltransferase I (LPS core synthesis) (__Ecoli_panGEMs__GLCTR1)
   Inner core oligosaccharide lipid A (E coli) + UDP-alpha-D-glucose(2-) => Glucosyl-inner core oligosaccharide lipid A + hydron + UDP(3-)  (cytosol)
   Genes: MEKAAHDD_04320

404. Galactosyltransferase I (LPS core synthesis) (__Ecoli_panGEMs__GALT1)
   Glucosyl-inner core oligosaccharide lipid A + UDP-alpha-D-glucose(2-) => Galactosyl-glucosyl-inner core oligosaccharide lipid A + hydron + UDP(3-)  (cytosol)
   Genes: GAP

405. Glucosyltransferase II (LPS core synthesis) (__Ecoli_panGEMs__GLCTR2)
   Galactosyl-glucosyl-inner core oligosaccharide lipid A + UDP-alpha-D-glucose(2-) => Glucosyl-galactosyl-glucosyl-inner core oligosaccharide lipid A + hydron + UDP(3-)  (cytosol)
   Genes: GAP

406. Glucosyltransferase III (LPS core synthesis) (__Ecoli_panGEMs__GLCTR3)
   Glucosyl-galactosyl-glucosyl-inner core oligosaccharide lipid A + UDP-alpha-D-glucose(2-) => Glucosyl-glucosyl-galactosyl-glucosyl-inner core oligosaccharide lipid A + hydron + UDP(3-)  (cytosol)
   Genes: GAP

407. Heptosyltransferase IV (LPS core synthesis) (__Ecoli_panGEMs__HEPT4)
   ADP-L-glycero-beta-D-manno-heptose(2-) + Glucosyl-glucosyl-galactosyl-glucosyl-inner core oligosaccharide lipid A => ADP(3-) + Core oligosaccharide lipid A + hydron  (cytosol)
   Genes: GAP

408. ATP maintenance requirement (ATPM:2)
   ATP(4-) + water => ADP(3-) + hydron + hydrogenphosphate  (cytosol)
   Genes: MEKAAHDD_00677 or MEKAAHDD_04952

409. Phosphoribosylaminoimidazole synthase (__Ecoli_panGEMs__PRAIS)
   ATP(4-) + 2-formamido-N(1)-(5-O-phosphonato-beta-D-ribosyl)acetamidine => ADP(3-) + 5-amino-1-(5-phospho-D-ribosyl)imidazole + 2 hydron + hydrogenphosphate  (cytosol)
   Genes: MEKAAHDD_03026

410. Phosphoribosylaminoimidazole carboxylase (__Ecoli_panGEMs__AIRC2)
   5-amino-1-(5-phospho-D-ribosyl)imidazole + ATP(4-) + hydrogencarbonate => 5-carboxylatoamino-1-(5-O-phosphonato-D-ribosyl)imidazole(3-) + ADP(3-) + hydron + hydrogenphosphate  (cytosol)
   Genes: MEKAAHDD_00549

411. Phospholipase A1 (phosphatidylethanolamine, n-C14:0) (periplasm) (__Ecoli_panGEMs__PLIPA1E140pp)
   water + Phosphatidylethanolamine (ditetradecanoyl, n-C14:0) => PE(0:0/14:0) + hydron + tetradecanoate  (periplasm)
   Genes: MEKAAHDD_04523

412. Phospholipase A1 (phosphatidylethanolamine, n-C16:1) (periplasm) (__Ecoli_panGEMs__PLIPA1E161pp)
   water + Phosphatidylethanolamine (dihexadec-9enoyl, n-C16:1) => 2-Acyl-sn-glycero-3-phosphoethanolamine (n-C16:1) + hydron + palmitoleate  (periplasm)
   Genes: MEKAAHDD_04523

413. Lysophospholipase L2 (2-acylglycerophosphoglycerol, n-C16:1) (__Ecoli_panGEMs__LPLIPAL2G161)
   2-Acyl-sn-glycero-3-phosphoglycerol (n-C16:1) + water => sn-glycero-3-phosphoglycerol(1-) + hydron + palmitoleate  (cytosol)
   Genes: MEKAAHDD_04527

414. Lysophospholipase L2 (2-acylglycerophosphoglycerol, n-C18:1) (__Ecoli_panGEMs__LPLIPAL2G181)
   2-Acyl-sn-glycero-3-phosphoglycerol (n-C18:1) + water => sn-glycero-3-phosphoglycerol(1-) + hydron + oleate  (cytosol)
   Genes: MEKAAHDD_04527

415. Lysophospholipase L2 (2-acylglycerophosphoethanolamine, n-C14:1) (__Ecoli_panGEMs__LPLIPAL2E141)
   2-Acyl-sn-glycero-3-phosphoethanolamine (n-C14:1) + water => glycerophosphatidylethanolamine + hydron + myristoleate  (cytosol)
   Genes: MEKAAHDD_04527

416. Lysophospholipase L2 (2-acylglycerophosphoethanolamine, n-C16:1) (__Ecoli_panGEMs__LPLIPAL2E161)
   2-Acyl-sn-glycero-3-phosphoethanolamine (n-C16:1) + water => glycerophosphatidylethanolamine + hydron + palmitoleate  (cytosol)
   Genes: MEKAAHDD_04527

417. Lysophospholipase L2 (2-acylglycerophosphoethanolamine, n-C18:1) (__Ecoli_panGEMs__LPLIPAL2E181)
   2-Acyl-sn-glycero-3-phosphoethanolamine (n-C18:1) + water => glycerophosphatidylethanolamine + hydron + oleate  (cytosol)
   Genes: MEKAAHDD_04527

418. Lysophospholipase L2 (2-acylglycerophosphoglycerol, n-C18:0) (__Ecoli_panGEMs__LPLIPAL2G180)
   2-Acyl-sn-glycero-3-phosphoglycerol (n-C18:0) + water => sn-glycero-3-phosphoglycerol(1-) + hydron + octadecanoate  (cytosol)
   Genes: MEKAAHDD_04527

419. Lysophospholipase L2 (2-acylglycerophosphoglycerol, n-C14:1) (__Ecoli_panGEMs__LPLIPAL2G141)
   2-Acyl-sn-glycero-3-phosphoglycerol (n-C14:1) + water => sn-glycero-3-phosphoglycerol(1-) + hydron + myristoleate  (cytosol)
   Genes: MEKAAHDD_04527

420. Phospholipase A1 (phosphatidylethanolamine, n-C12:0) (periplasm) (__Ecoli_panGEMs__PLIPA1E120pp)
   water + Phosphatidylethanolamine (didodecanoyl, n-C12:0) => 2-Acyl-sn-glycero-3-phosphoethanolamine (n-C12:0) + dodecanoate + hydron  (periplasm)
   Genes: MEKAAHDD_04523

421. Apolipoprotein N-acyltransferase (phosphatidylethanolamine, periplasm) (__Ecoli_panGEMs__ALPATE160pp)
   Applipoprotein + 1,2-dihexadecanoyl-sn-glycero-3-phosphoethanolamine zwitterion => 2-hexadecanoyl-sn-glycero-3-phosphoethanolamine zwitterion + Lipoprotein  (periplasm)
   Genes: MEKAAHDD_02072 and MEKAAHDD_00684

422. Phospholipase A1 (phosphatidylethanolamine, n-C18:1) (periplasm) (__Ecoli_panGEMs__PLIPA1E181pp)
   water + Phosphatidylethanolamine (dioctadec-11-enoyl, n-C18:1) => 2-Acyl-sn-glycero-3-phosphoethanolamine (n-C18:1) + hydron + oleate  (periplasm)
   Genes: MEKAAHDD_04523

423. Phosphatidylglycerol phosphate phosphatase (periplasm, n-C14:0) (__Ecoli_panGEMs__PGPP140pp)
   water + Phosphatidylglycerophosphate (ditetradecanoyl, n-C14:0) => Phosphatidylglycerol (ditetradecanoyl, n-C14:0) + hydrogenphosphate  (periplasm)
   Genes: MEKAAHDD_00444 or MEKAAHDD_01548

424. Phospholipase A1 (phosphatidylglycerol, n-C14:0) (periplasm) (__Ecoli_panGEMs__PLIPA1G140pp)
   water + Phosphatidylglycerol (ditetradecanoyl, n-C14:0) => 2-Acyl-sn-glycero-3-phosphoglycerol (n-C14:0) + hydron + tetradecanoate  (periplasm)
   Genes: MEKAAHDD_04523

425. Phospholipase A2 (phosphatidylglycerol, n-C14:0) (periplasm) (__Ecoli_panGEMs__PLIPA2G140pp)
   water + Phosphatidylglycerol (ditetradecanoyl, n-C14:0) => 1-tetradecanoyl-sn-glycero-3-phospho-(1'-sn-glycerol)(1-) + hydron + tetradecanoate  (periplasm)
   Genes: MEKAAHDD_04523

426. Cardiolipin synthase (periplasmic, n-C14:0) (__Ecoli_panGEMs__CLPNS140pp)
   2 Phosphatidylglycerol (ditetradecanoyl, n-C14:0) <=> Cardiolipin (tetratetradecanoyl, n-C14:0) + glycerol  (periplasm)
   Genes: MEKAAHDD_01469 or MEKAAHDD_00839

427. Cardiolipin hydrolase (periplasm, n-C14:0) (__Ecoli_panGEMs__CLPNH140pp)
   Cardiolipin (tetratetradecanoyl, n-C14:0) + water => hydron + 1,2-dimyrsitoylphosphatidate(2-) + Phosphatidylglycerol (ditetradecanoyl, n-C14:0)  (periplasm)

428. Phospholipase A2 (phosphatidate, n-C14:0) (periplasm) (__Ecoli_panGEMs__PLIPA2A140pp)
   water + 1,2-dimyrsitoylphosphatidate(2-) => 1-tetradecanoyl-sn-glycerol 3-phosphate + hydron + tetradecanoate  (periplasm)
   Genes: MEKAAHDD_04523

429. Lysophospholipase L1 (2-acylglycerophosphotidate, n-C14:0) (periplasm) (__Ecoli_panGEMs__LPLIPAL1A140pp)
   1-tetradecanoyl-sn-glycerol 3-phosphate + water => sn-glycerol 3-phosphate(2-) + hydron + tetradecanoate  (periplasm)
   Genes: MEKAAHDD_00525

430. Phospholipase A1 (phosphatidate, n-C14:0) (periplasm) (__Ecoli_panGEMs__PLIPA1A140pp)
   water + 1,2-dimyrsitoylphosphatidate(2-) => 2-tetradecanoyl-sn-glycerol 3-phosphate + tetradecanoate  (periplasm)
   Genes: MEKAAHDD_04523

431. Cardiolipin synthase (periplasmic, n-C18:0) (__Ecoli_panGEMs__CLPNS180pp)
   2 Phosphatidylglycerol (dioctadecanoyl, n-C18:0) <=> Cardiolipin (tetraoctadecanoyl, n-C18:0) + glycerol  (periplasm)
   Genes: MEKAAHDD_01469 or MEKAAHDD_00839

432. Cardiolipin hydrolase (periplasm, n-C18:0) (__Ecoli_panGEMs__CLPNH180pp)
   Cardiolipin (tetraoctadecanoyl, n-C18:0) + water => hydron + 1,2-dioctadecanoyl-sn-glycerol 3-phosphate + Phosphatidylglycerol (dioctadecanoyl, n-C18:0)  (periplasm)

433. Phosphatidate phosphatase (periplasmic, n-C18:0) (__Ecoli_panGEMs__PAPA180pp)
   water + 1,2-dioctadecanoyl-sn-glycerol 3-phosphate => 1,2-dioctadecanoyl-sn-glycerol + hydrogenphosphate  (periplasm)
   Genes: MEKAAHDD_01548

434. Phospholipase A2 (phosphatidate, n-C18:0) (periplasm) (__Ecoli_panGEMs__PLIPA2A180pp)
   water + 1,2-dioctadecanoyl-sn-glycerol 3-phosphate => 1-stearoyl-sn-glycero-3-phosphate(2-) + hydron + octadecanoate  (periplasm)
   Genes: MEKAAHDD_04523

435. Phospholipase A1 (phosphatidate, n-C18:0) (periplasm) (__Ecoli_panGEMs__PLIPA1A180pp)
   water + 1,2-dioctadecanoyl-sn-glycerol 3-phosphate => 2-octadecanoyl-sn-glycerol 3-phosphate + octadecanoate  (periplasm)
   Genes: MEKAAHDD_04523

436. Phospholipase A1 (phosphatidylglycerol, n-C18:0) (periplasm) (__Ecoli_panGEMs__PLIPA1G180pp)
   water + Phosphatidylglycerol (dioctadecanoyl, n-C18:0) => 2-Acyl-sn-glycero-3-phosphoglycerol (n-C18:0) + hydron + octadecanoate  (periplasm)
   Genes: MEKAAHDD_04523

437. Phospholipase A2 (phosphatidylglycerol, n-C18:0) (periplasm) (__Ecoli_panGEMs__PLIPA2G180pp)
   water + Phosphatidylglycerol (dioctadecanoyl, n-C18:0) => 1-octadecanoyl-sn-glycero-3-phospho-(1'-sn-glycerol)(1-) + hydron + octadecanoate  (periplasm)
   Genes: MEKAAHDD_04523

438. Cardiolipin synthase (periplasmic, n-C18:1) (__Ecoli_panGEMs__CLPNS181pp)
   2 Phosphatidylglycerol (dioctadec-11-enoyl, n-C18:1) <=> Cardiolipin (tetraoctadec-11-enoyl, n-C18:1) + glycerol  (periplasm)
   Genes: MEKAAHDD_01469 or MEKAAHDD_00839

439. Cardiolipin hydrolase (periplasm, n-C18:1) (__Ecoli_panGEMs__CLPNH181pp)
   Cardiolipin (tetraoctadec-11-enoyl, n-C18:1) + water => hydron + 1,2-dioctadec-11-enoyl-sn-glycerol 3-phosphate + Phosphatidylglycerol (dioctadec-11-enoyl, n-C18:1)  (periplasm)

440. Phospholipase A1 (phosphatidate, n-C18:1) (periplasm) (__Ecoli_panGEMs__PLIPA1A181pp)
   water + 1,2-dioctadec-11-enoyl-sn-glycerol 3-phosphate => 2-octadec-11-enoyl-sn-glycerol 3-phosphate + oleate  (periplasm)
   Genes: MEKAAHDD_04523

441. Phospholipase A2 (phosphatidate, n-C18:1) (periplasm) (__Ecoli_panGEMs__PLIPA2A181pp)
   water + 1,2-dioctadec-11-enoyl-sn-glycerol 3-phosphate => 1-octadec-11-enoyl-sn-glycerol 3-phosphate + hydron + oleate  (periplasm)
   Genes: MEKAAHDD_04523

442. Lysophospholipase L1 (2-acylglycerophosphotidate, n-C18:1) (periplasm) (__Ecoli_panGEMs__LPLIPAL1A181pp)
   1-octadec-11-enoyl-sn-glycerol 3-phosphate + water => sn-glycerol 3-phosphate(2-) + hydron + oleate  (periplasm)
   Genes: MEKAAHDD_00525

443. Phosphatidate phosphatase (periplasmic, n-C18:1) (__Ecoli_panGEMs__PAPA181pp)
   water + 1,2-dioctadec-11-enoyl-sn-glycerol 3-phosphate => 1,2-di-[(11Z)-octadecenoyl]glycerol + hydrogenphosphate  (periplasm)
   Genes: MEKAAHDD_01548

444. Phospholipase A1 (phosphatidylglycerol, n-C18:1) (periplasm) (__Ecoli_panGEMs__PLIPA1G181pp)
   water + Phosphatidylglycerol (dioctadec-11-enoyl, n-C18:1) => 2-Acyl-sn-glycero-3-phosphoglycerol (n-C18:1) + hydron + oleate  (periplasm)
   Genes: MEKAAHDD_04523

445. Phospholipase A2 (phosphatidylglycerol, n-C18:1) (periplasm) (__Ecoli_panGEMs__PLIPA2G181pp)
   water + Phosphatidylglycerol (dioctadec-11-enoyl, n-C18:1) => 1-Acyl-sn-glycero-3-phosphoglycerol (n-C18:1) + hydron + oleate  (periplasm)
   Genes: MEKAAHDD_04523

446. Lysophospholipase L1 (2-acylglycerophosphoglycerol, n-C18:1) (periplasm) (__Ecoli_panGEMs__LPLIPAL1G181pp)
   1-Acyl-sn-glycero-3-phosphoglycerol (n-C18:1) + water => sn-glycero-3-phosphoglycerol(1-) + hydron + oleate  (periplasm)
   Genes: MEKAAHDD_00525

447. Cardiolipin synthase (periplasmic, n-C12:0) (__Ecoli_panGEMs__CLPNS120pp)
   2 Phosphatidylglycerol (didodecanoyl, n-C12:0) <=> Cardiolipin (tetradodecanoyl, n-C12:0) + glycerol  (periplasm)
   Genes: MEKAAHDD_00839 or MEKAAHDD_01469

448. Cardiolipin hydrolase (periplasm, n-C12:0) (__Ecoli_panGEMs__CLPNH120pp)
   Cardiolipin (tetradodecanoyl, n-C12:0) + water => hydron + 1,2-didodecanoyl-sn-glycerol 3-phosphate + Phosphatidylglycerol (didodecanoyl, n-C12:0)  (periplasm)

449. Phosphatidate phosphatase (periplasmic, n-C12:0) (__Ecoli_panGEMs__PAPA120pp)
   water + 1,2-didodecanoyl-sn-glycerol 3-phosphate => 1,2-dilauroyl-sn-glycerol + hydrogenphosphate  (periplasm)
   Genes: MEKAAHDD_01548

450. Phospholipase A2 (phosphatidate, n-C12:0) (periplasm) (__Ecoli_panGEMs__PLIPA2A120pp)
   water + 1,2-didodecanoyl-sn-glycerol 3-phosphate => 1-lauroyl-sn-glycerol 3-phosphate(2-) + dodecanoate + hydron  (periplasm)
   Genes: MEKAAHDD_04523

451. Phospholipase A1 (phosphatidate, n-C12:0) (periplasm) (__Ecoli_panGEMs__PLIPA1A120pp)
   water + 1,2-didodecanoyl-sn-glycerol 3-phosphate => 2-dodecanoyl-sn-glycerol 3-phosphate + dodecanoate  (periplasm)
   Genes: MEKAAHDD_04523

452. Phospholipase A1 (phosphatidylglycerol, n-C12:0) (periplasm) (__Ecoli_panGEMs__PLIPA1G120pp)
   water + Phosphatidylglycerol (didodecanoyl, n-C12:0) => 2-Acyl-sn-glycero-3-phosphoglycerol (n-C12:0) + dodecanoate + hydron  (periplasm)
   Genes: MEKAAHDD_04523

453. Phospholipase A2 (phosphatidylglycerol, n-C12:0) (periplasm) (__Ecoli_panGEMs__PLIPA2G120pp)
   water + Phosphatidylglycerol (didodecanoyl, n-C12:0) => 1-Acyl-sn-glycero-3-phosphoglycerol (n-C12:0) + dodecanoate + hydron  (periplasm)
   Genes: MEKAAHDD_04523

454. Lysophospholipase L1 (2-acylglycerophosphoglycerol, n-C12:0) (periplasm) (__Ecoli_panGEMs__LPLIPAL1G120pp)
   1-Acyl-sn-glycero-3-phosphoglycerol (n-C12:0) + water => dodecanoate + sn-glycero-3-phosphoglycerol(1-) + hydron  (periplasm)
   Genes: MEKAAHDD_00525

455. Cardiolipin synthase (periplasmic, n-C16:0) (__Ecoli_panGEMs__CLPNS160pp)
   2 Phosphatidylglycerol (dihexadecanoyl, n-C16:0) <=> Cardiolipin (tetrahexadecanoyl, n-C16:0) + glycerol  (periplasm)
   Genes: MEKAAHDD_00839 or MEKAAHDD_01469

456. Cardiolipin hydrolase (periplasm, n-C16:0) (__Ecoli_panGEMs__CLPNH160pp)
   Cardiolipin (tetrahexadecanoyl, n-C16:0) + water => hydron + 1,2-dihexadecanoyl-sn-glycerol-3-phosphate(2-) + Phosphatidylglycerol (dihexadecanoyl, n-C16:0)  (periplasm)

457. Apolipoprotein N-acyltransferase (phosphatidylglycerol, periplasm) (__Ecoli_panGEMs__ALPATG160pp)
   Applipoprotein + Phosphatidylglycerol (dihexadecanoyl, n-C16:0) => 2-Acyl-sn-glycero-3-phosphoglycerol (n-C16:0) + Lipoprotein  (periplasm)
   Genes: MEKAAHDD_02072 and MEKAAHDD_00684

458. Phospholipase A2 (phosphatidylglycerol, n-C16:0) (periplasm) (__Ecoli_panGEMs__PLIPA2G160pp)
   water + Phosphatidylglycerol (dihexadecanoyl, n-C16:0) => 1-hexadecanoyl-sn-glycero-3-phospho-(1'-sn-glycerol)(1-) + hydron + hexadecanoate  (periplasm)
   Genes: MEKAAHDD_04523

459. Phospholipase A1 (phosphatidylglycerol, n-C16:0) (periplasm) (__Ecoli_panGEMs__PLIPA1G160pp)
   water + Phosphatidylglycerol (dihexadecanoyl, n-C16:0) => 2-Acyl-sn-glycero-3-phosphoglycerol (n-C16:0) + hydron + hexadecanoate  (periplasm)
   Genes: MEKAAHDD_04523

460. Phospholipase A1 (phosphatidate, n-C16:0) (periplasm) (__Ecoli_panGEMs__PLIPA1A160pp)
   water + 1,2-dihexadecanoyl-sn-glycerol-3-phosphate(2-) => 2-hexadecanoyl-sn-glycerol 3-phosphate + hexadecanoate  (periplasm)
   Genes: MEKAAHDD_04523

461. Cardiolipin synthase (periplasmic, n-C16:1) (__Ecoli_panGEMs__CLPNS161pp)
   2 Phosphatidylglycerol (dihexadec-9-enoyl, n-C16:1) <=> Cardiolipin (tetrahexadec-9-enoyl, n-C16:1) + glycerol  (periplasm)
   Genes: MEKAAHDD_01469 or MEKAAHDD_00839

462. Cardiolipin hydrolase (periplasm, n-C16:1) (__Ecoli_panGEMs__CLPNH161pp)
   Cardiolipin (tetrahexadec-9-enoyl, n-C16:1) + water => hydron + 1,2-dihexadec-9-enoyl-sn-glycerol 3-phosphate + Phosphatidylglycerol (dihexadec-9-enoyl, n-C16:1)  (periplasm)

463. Phosphatidate phosphatase (periplasmic, n-C16:1) (__Ecoli_panGEMs__PAPA161pp)
   water + 1,2-dihexadec-9-enoyl-sn-glycerol 3-phosphate => 1,2-di-palmitoleoyl-2-sn-glycerol + hydrogenphosphate  (periplasm)
   Genes: MEKAAHDD_01548

464. Phospholipase A2 (phosphatidate, n-C16:1) (periplasm) (__Ecoli_panGEMs__PLIPA2A161pp)
   water + 1,2-dihexadec-9-enoyl-sn-glycerol 3-phosphate => 1-hexadec-9-enoyl-sn-glycerol 3-phosphate + hydron + palmitoleate  (periplasm)
   Genes: MEKAAHDD_04523

465. Lysophospholipase L1 (2-acylglycerophosphotidate, n-C16:1) (periplasm) (__Ecoli_panGEMs__LPLIPAL1A161pp)
   1-hexadec-9-enoyl-sn-glycerol 3-phosphate + water => sn-glycerol 3-phosphate(2-) + hydron + palmitoleate  (periplasm)
   Genes: MEKAAHDD_00525

466. Phospholipase A1 (phosphatidate, n-C16:1) (periplasm) (__Ecoli_panGEMs__PLIPA1A161pp)
   water + 1,2-dihexadec-9-enoyl-sn-glycerol 3-phosphate => 2-hexadec-9-enoyl-sn-glycerol 3-phosphate + palmitoleate  (periplasm)
   Genes: MEKAAHDD_04523

467. Phospholipase A1 (phosphatidylglycerol, n-C16:1) (periplasm) (__Ecoli_panGEMs__PLIPA1G161pp)
   water + Phosphatidylglycerol (dihexadec-9-enoyl, n-C16:1) => 2-Acyl-sn-glycero-3-phosphoglycerol (n-C16:1) + hydron + palmitoleate  (periplasm)
   Genes: MEKAAHDD_04523

468. Phospholipase A2 (phosphatidylglycerol, n-C16:1) (periplasm) (__Ecoli_panGEMs__PLIPA2G161pp)
   water + Phosphatidylglycerol (dihexadec-9-enoyl, n-C16:1) => 1-Acyl-sn-glycero-3-phosphoglycerol (n-C16:1) + hydron + palmitoleate  (periplasm)
   Genes: MEKAAHDD_04523

469. Lysophospholipase L1 (2-acylglycerophosphoglycerol, n-C16:1) (periplasm) (__Ecoli_panGEMs__LPLIPAL1G161pp)
   1-Acyl-sn-glycero-3-phosphoglycerol (n-C16:1) + water => sn-glycero-3-phosphoglycerol(1-) + hydron + palmitoleate  (periplasm)
   Genes: MEKAAHDD_00525

470. Cardiolipin synthase (periplasmic, n-C14:1) (__Ecoli_panGEMs__CLPNS141pp)
   2 Phosphatidylglycerol (ditetradec-7-enoyl, n-C14:1) <=> Cardiolipin (tetratetradec-7-enoyl, n-C14:1) + glycerol  (periplasm)
   Genes: MEKAAHDD_01469 or MEKAAHDD_00839

471. Cardiolipin hydrolase (periplasm, n-C14:1) (__Ecoli_panGEMs__CLPNH141pp)
   Cardiolipin (tetratetradec-7-enoyl, n-C14:1) + water => hydron + 1,2-ditetradec-7-enoyl-sn-glycerol 3-phosphate + Phosphatidylglycerol (ditetradec-7-enoyl, n-C14:1)  (periplasm)

472. Phosphatidate phosphatase (periplasmic, n-C14:1) (__Ecoli_panGEMs__PAPA141pp)
   water + 1,2-ditetradec-7-enoyl-sn-glycerol 3-phosphate => 1,2-di-(7Z-tetradecenoyl)-sn-glycerol + hydrogenphosphate  (periplasm)
   Genes: MEKAAHDD_01548